Pseudomonas_aeruginosa_RSW1_SEED_model (liaochen1988/Source_code_for_Pseudomonas_Metabolomics_Paper): Alanine, aspartate and glutamate metabolism
Organism: Pseudomonas aeruginosa
18 reactions and 27 genes.
The model file names no subsystems; reactions are grouped by the subsystem or pathway that their identifiers have in BiGG, VMH, KEGG or MetaCyc, so a group may be only a fragment of its pathway.

1. N-Acetyl-L-aspartate amidohydrolase, EC 3.5.1.15
   H2O + N-Acetyl-L-aspartate ⇌ Acetate + L-Aspartate  (cytosol_0)
   Genes: fig|287.6644.peg.5835

2. L-Aspartic acid:oxygen oxidoreductase (deaminating), EC 1.4.3.16, 1.4.3.2
   H2O + O2 + L-Aspartate → NH3 + H2O2 + Oxaloacetate  (cytosol_0)
   Genes: fig|287.6644.peg.5017

3. L-Aspartate:2-oxoglutarate aminotransferase, EC 2.6.1.1
   2-Oxoglutarate + L-Aspartate ⇌ L-Glutamate + Oxaloacetate  (cytosol_0)
   Genes: fig|287.6644.peg.4903 or fig|287.6644.peg.857 or fig|287.6644.peg.314 or fig|287.6644.peg.6473 or fig|287.6644.peg.5896 or fig|287.6644.peg.3515

4. L glutamine D fructose 6 phosphate isomerase deaminating, EC 2.6.1.16
   L-Glutamine + D-fructose-6-phosphate ⇌ L-Glutamate + D-Glucosamine phosphate  (cytosol_0)
   Genes: fig|287.6644.peg.2332

5. S 1 pyrroline 5 carboxylate NAD oxidoreductase, EC 1.5.1.12
   2 H2O + NAD + 1-Pyrroline-5-carboxylate ⇌ NADH + L-Glutamate + H+  (cytosol_0)
   Genes: fig|287.6644.peg.4996

6. L-Glutamate:NAD+ oxidoreductase (deaminating), EC 1.4.1.2, 1.4.1.3, 1.4.1.4
   H2O + NAD + L-Glutamate ⇌ NADH + NH3 + 2-Oxoglutarate + H+  (cytosol_0)
   Genes: fig|287.6644.peg.2031

7. 4-Aminobutanoate:2-oxoglutarate aminotransferase, EC 2.6.1.19
   2-Oxoglutarate + GABA ⇌ L-Glutamate + 4-Oxobutanoate  (cytosol_0)
   Genes: fig|287.6644.peg.312

8. L-Glutamate:ammonia ligase (ADP-forming), EC 6.3.1.2
   ATP + NH3 + L-Glutamate → ADP + Phosphate + L-Glutamine + H+  (cytosol_0)
   Genes: fig|287.6644.peg.6062

9. L-aspartate:L-glutamine amido-ligase (AMP-forming), EC 6.3.5.4
   H2O + ATP + L-Aspartate + L-Glutamine → PPi + AMP + L-Glutamate + 2 H+ + L-Asparagine  (cytosol_0)
   Genes: fig|287.6644.peg.1951 or fig|287.6644.peg.3532 or fig|287.6644.peg.1630 or fig|287.6644.peg.60 or fig|287.6644.peg.5918

10. L-Glutamate:NADP+ oxidoreductase (deaminating), EC 1.4.1.3, 1.4.1.4
   H2O + NADP + L-Glutamate ⇌ NADPH + NH3 + 2-Oxoglutarate + H+  (cytosol_0)
   Genes: fig|287.6644.peg.5472

11. L-Glutamate:NADP+ oxidoreductase (transaminating), EC 1.4.1.13
   NADP + 2 L-Glutamate ⇌ NADPH + 2-Oxoglutarate + L-Glutamine + H+  (cytosol_0)
   Genes: fig|287.6644.peg.5961 and fig|287.6644.peg.5962

12. L-Glutamine amidohydrolase, EC 3.5.1.2, 3.5.1.38, 6.3.5.4
   H2O + L-Glutamine → NH3 + L-Glutamate  (cytosol_0)
   Genes: fig|287.6644.peg.4100

13. Succinate-semialdehyde:NADP+ oxidoreductase, EC 1.2.1.16, 1.2.1.79
   H2O + NADP + 4-Oxobutanoate → NADPH + Succinate + 2 H+  (cytosol_0)
   Genes: fig|287.6644.peg.6091

14. Succinate-semialdehyde:NAD+ oxidoreductase, EC 1.2.1.16, 1.2.1.24
   H2O + NAD + 4-Oxobutanoate → NADH + Succinate + 2 H+  (cytosol_0)
   Genes: fig|287.6644.peg.6091

15. L-Citrulline:L-aspartate ligase (AMP-forming), EC 6.3.4.5
   ATP + L-Aspartate + Citrulline ⇌ PPi + AMP + 2 H+ + L-Argininosuccinate  (cytosol_0)
   Genes: fig|287.6644.peg.1565

16. 2 Nomega L argininosuccinate arginine lyase fumarate forming, EC 4.3.2.1
   L-Argininosuccinate ⇌ L-Arginine + Fumarate  (cytosol_0)
   Genes: fig|287.6644.peg.6269

17. L-Aspartate ammonia-lyase, EC 3.5.1.38, 4.3.1.1
   L-Aspartate ⇌ NH3 + Fumarate  (cytosol_0)
   Genes: fig|287.6644.peg.6470

18. Carbon dioxide ammonia ligase ADP forming carbamate phosphorylating, EC 6.3.4.16, 6.3.4.16-
   H2O + 2 ATP + CO2 + NH3 ⇌ 2 ADP + Phosphate + 3 H+ + Carbamoylphosphate  (cytosol_0)
   Genes: fig|287.6644.peg.1444